One subsystem of AGORA2 Eisenbergiella nov ERR2221109, a genome-scale metabolic model of Eisenbergiella nov ERR2221109, version 2.01: 126 reactions and 151 genes (part 1 of 2).

1. Acetaldehyde Reversible Transport
   Acetaldehyde [extracellular space] ⇌ Acetaldehyde [cytosol]

2. N-Acetyl-D-glucosamine transport via PEP:Pyr PTS, EC 2.7.1.69
   N-acetyl-D-glucosamine [extracellular space] + Phosphoenolpyruvate [cytosol] → N-acetyl-D-glucosamine 6-phosphate(2-) [cytosol] + Pyruvate [cytosol]
   Genes: ERR2221109.contigs.RAST.CDS.1192 and unknown gene and ERR2221109.contigs.RAST.CDS.1192 and (ERR2221109.contigs.RAST.CDS.1190 or ERR2221109.contigs.RAST.CDS.5062)

3. acetate transporter
   Acetate [extracellular space] ⇌ Acetate [cytosol]

4. L-alanyl-L-aspartate transport via ABC system
   L-alanyl-L-aspartate [extracellular space] + ATP [cytosol] + H2O [cytosol] → ADP [cytosol] + L-alanyl-L-aspartate [cytosol] + H+ [cytosol] + phosphate [cytosol]
   Genes: (ERR2221109.contigs.RAST.CDS.5706 or ERR2221109.contigs.RAST.CDS.6284 or ERR2221109.contigs.RAST.CDS.1917 or ERR2221109.contigs.RAST.CDS.5374 or ERR2221109.contigs.RAST.CDS.3601) or (ERR2221109.contigs.RAST.CDS.5372 or ERR2221109.contigs.RAST.CDS.1919 or ERR2221109.contigs.RAST.CDS.3603) or (ERR2221109.contigs.RAST.CDS.1916 or ERR2221109.contigs.RAST.CDS.5373 or ERR2221109.contigs.RAST.CDS.3602) or (ERR2221109.contigs.RAST.CDS.5940 or ERR2221109.contigs.RAST.CDS.6280) or (ERR2221109.contigs.RAST.CDS.1915 or ERR2221109.contigs.RAST.CDS.5375)

5. L-alanyl-L-glutamine transport via ABC system
   L-alanyl-L-glutamine [extracellular space] + ATP [cytosol] + H2O [cytosol] → ADP [cytosol] + L-alanyl-L-glutamine [cytosol] + H+ [cytosol] + phosphate [cytosol]
   Genes: (ERR2221109.contigs.RAST.CDS.1917 or ERR2221109.contigs.RAST.CDS.3601 or ERR2221109.contigs.RAST.CDS.5374 or ERR2221109.contigs.RAST.CDS.5706 or ERR2221109.contigs.RAST.CDS.6284) or (ERR2221109.contigs.RAST.CDS.1919 or ERR2221109.contigs.RAST.CDS.5372 or ERR2221109.contigs.RAST.CDS.3603) or (ERR2221109.contigs.RAST.CDS.1916 or ERR2221109.contigs.RAST.CDS.3602 or ERR2221109.contigs.RAST.CDS.5373) or (ERR2221109.contigs.RAST.CDS.6280 or ERR2221109.contigs.RAST.CDS.5940) or (ERR2221109.contigs.RAST.CDS.1915 or ERR2221109.contigs.RAST.CDS.5375)

6. L-alanyl-L-glutamate transport via ABC system
   L-alanyl-L-glutamate [extracellular space] + ATP [cytosol] + H2O [cytosol] → ADP [cytosol] + L-alanyl-L-glutamate [cytosol] + H+ [cytosol] + phosphate [cytosol]
   Genes: (ERR2221109.contigs.RAST.CDS.5374 or ERR2221109.contigs.RAST.CDS.3601 or ERR2221109.contigs.RAST.CDS.1917 or ERR2221109.contigs.RAST.CDS.6284 or ERR2221109.contigs.RAST.CDS.5706) or (ERR2221109.contigs.RAST.CDS.1919 or ERR2221109.contigs.RAST.CDS.5372 or ERR2221109.contigs.RAST.CDS.3603) or (ERR2221109.contigs.RAST.CDS.3602 or ERR2221109.contigs.RAST.CDS.5373 or ERR2221109.contigs.RAST.CDS.1916) or (ERR2221109.contigs.RAST.CDS.6280 or ERR2221109.contigs.RAST.CDS.5940) or (ERR2221109.contigs.RAST.CDS.5375 or ERR2221109.contigs.RAST.CDS.1915)

7. L-alanylglycine transport via ABC system
   L-alanylglycine [extracellular space] + ATP [cytosol] + H2O [cytosol] → ADP [cytosol] + L-alanylglycine [cytosol] + H+ [cytosol] + phosphate [cytosol]
   Genes: (ERR2221109.contigs.RAST.CDS.6284 or ERR2221109.contigs.RAST.CDS.5706 or ERR2221109.contigs.RAST.CDS.3601 or ERR2221109.contigs.RAST.CDS.5374 or ERR2221109.contigs.RAST.CDS.1917) or (ERR2221109.contigs.RAST.CDS.5372 or ERR2221109.contigs.RAST.CDS.1919 or ERR2221109.contigs.RAST.CDS.3603) or (ERR2221109.contigs.RAST.CDS.1916 or ERR2221109.contigs.RAST.CDS.3602 or ERR2221109.contigs.RAST.CDS.5373) or (ERR2221109.contigs.RAST.CDS.5940 or ERR2221109.contigs.RAST.CDS.6280) or (ERR2221109.contigs.RAST.CDS.5375 or ERR2221109.contigs.RAST.CDS.1915)

8. L-alanyl-L-histidine transport via ABC system
   L-alanyl-L-histidine [extracellular space] + ATP [cytosol] + H2O [cytosol] → ADP [cytosol] + L-alanyl-L-histidine [cytosol] + H+ [cytosol] + phosphate [cytosol]
   Genes: (ERR2221109.contigs.RAST.CDS.5706 or ERR2221109.contigs.RAST.CDS.6284 or ERR2221109.contigs.RAST.CDS.1917 or ERR2221109.contigs.RAST.CDS.5374 or ERR2221109.contigs.RAST.CDS.3601) or (ERR2221109.contigs.RAST.CDS.5372 or ERR2221109.contigs.RAST.CDS.1919 or ERR2221109.contigs.RAST.CDS.3603) or (ERR2221109.contigs.RAST.CDS.1916 or ERR2221109.contigs.RAST.CDS.3602 or ERR2221109.contigs.RAST.CDS.5373) or (ERR2221109.contigs.RAST.CDS.6280 or ERR2221109.contigs.RAST.CDS.5940) or (ERR2221109.contigs.RAST.CDS.5375 or ERR2221109.contigs.RAST.CDS.1915)

9. L-alanyl-L-leucine transport via ABC system
   L-alanyl-L-leucine [extracellular space] + ATP [cytosol] + H2O [cytosol] → ADP [cytosol] + L-alanyl-L-leucine [cytosol] + H+ [cytosol] + phosphate [cytosol]
   Genes: (ERR2221109.contigs.RAST.CDS.5706 or ERR2221109.contigs.RAST.CDS.6284 or ERR2221109.contigs.RAST.CDS.1917 or ERR2221109.contigs.RAST.CDS.3601 or ERR2221109.contigs.RAST.CDS.5374) or (ERR2221109.contigs.RAST.CDS.3603 or ERR2221109.contigs.RAST.CDS.5372 or ERR2221109.contigs.RAST.CDS.1919) or (ERR2221109.contigs.RAST.CDS.1916 or ERR2221109.contigs.RAST.CDS.5373 or ERR2221109.contigs.RAST.CDS.3602) or (ERR2221109.contigs.RAST.CDS.5940 or ERR2221109.contigs.RAST.CDS.6280) or (ERR2221109.contigs.RAST.CDS.5375 or ERR2221109.contigs.RAST.CDS.1915)

10. L-alanyl-L-threonine transport via ABC system
   L-alanyl-L-threonine [extracellular space] + ATP [cytosol] + H2O [cytosol] → ADP [cytosol] + L-alanyl-L-threonine [cytosol] + H+ [cytosol] + phosphate [cytosol]
   Genes: (ERR2221109.contigs.RAST.CDS.5706 or ERR2221109.contigs.RAST.CDS.6284 or ERR2221109.contigs.RAST.CDS.1917 or ERR2221109.contigs.RAST.CDS.5374 or ERR2221109.contigs.RAST.CDS.3601) or (ERR2221109.contigs.RAST.CDS.1919 or ERR2221109.contigs.RAST.CDS.5372 or ERR2221109.contigs.RAST.CDS.3603) or (ERR2221109.contigs.RAST.CDS.1916 or ERR2221109.contigs.RAST.CDS.5373 or ERR2221109.contigs.RAST.CDS.3602) or (ERR2221109.contigs.RAST.CDS.5940 or ERR2221109.contigs.RAST.CDS.6280) or (ERR2221109.contigs.RAST.CDS.5375 or ERR2221109.contigs.RAST.CDS.1915)

11. Alanine-Sodium symporter
   L-alanine [extracellular space] + Sodium [extracellular space] ⇌ L-alanine [cytosol] + Sodium [cytosol]
   Genes: ERR2221109.contigs.RAST.CDS.5837

12. arbutin transport via PEP:Pyr PTS
   Arbutin [extracellular space] + Phosphoenolpyruvate [cytosol] → Arbutin 6-phosphate [cytosol] + Pyruvate [cytosol]
   Genes: (ERR2221109.contigs.RAST.CDS.5062 or ERR2221109.contigs.RAST.CDS.1190) and unknown gene and (ERR2221109.contigs.RAST.CDS.1609 or ERR2221109.contigs.RAST.CDS.1189) and (ERR2221109.contigs.RAST.CDS.1609 or ERR2221109.contigs.RAST.CDS.1189) and (ERR2221109.contigs.RAST.CDS.1609 or ERR2221109.contigs.RAST.CDS.1189)

13. L-arabinose transport via ABC system, EC 3.6.3.17
   L-arabinose [extracellular space] + ATP [cytosol] + H2O [cytosol] → ADP [cytosol] + L-arabinose [cytosol] + H+ [cytosol] + phosphate [cytosol]
   Genes: ((ERR2221109.contigs.RAST.CDS.3666 or ERR2221109.contigs.RAST.CDS.5693 or ERR2221109.contigs.RAST.CDS.204 or ERR2221109.contigs.RAST.CDS.6171 or ERR2221109.contigs.RAST.CDS.2548 or ERR2221109.contigs.RAST.CDS.4527 or ERR2221109.contigs.RAST.CDS.6191 or ERR2221109.contigs.RAST.CDS.6147 or ERR2221109.contigs.RAST.CDS.1379 or ERR2221109.contigs.RAST.CDS.4975 or ERR2221109.contigs.RAST.CDS.1115 or ERR2221109.contigs.RAST.CDS.2050 or ERR2221109.contigs.RAST.CDS.2900 or ERR2221109.contigs.RAST.CDS.4219 or ERR2221109.contigs.RAST.CDS.5667 or ERR2221109.contigs.RAST.CDS.4468 or ERR2221109.contigs.RAST.CDS.5730 or ERR2221109.contigs.RAST.CDS.5345) and (ERR2221109.contigs.RAST.CDS.6172 or ERR2221109.contigs.RAST.CDS.2726 or ERR2221109.contigs.RAST.CDS.4968 or ERR2221109.contigs.RAST.CDS.1114 or ERR2221109.contigs.RAST.CDS.2547 or ERR2221109.contigs.RAST.CDS.2049 or ERR2221109.contigs.RAST.CDS.5688 or ERR2221109.contigs.RAST.CDS.5344 or ERR2221109.contigs.RAST.CDS.815 or ERR2221109.contigs.RAST.CDS.359 or ERR2221109.contigs.RAST.CDS.2280 or ERR2221109.contigs.RAST.CDS.4220 or ERR2221109.contigs.RAST.CDS.5668 or ERR2221109.contigs.RAST.CDS.1705 or ERR2221109.contigs.RAST.CDS.1324 or ERR2221109.contigs.RAST.CDS.4974 or ERR2221109.contigs.RAST.CDS.2040 or ERR2221109.contigs.RAST.CDS.5694) and (ERR2221109.contigs.RAST.CDS.4221 or ERR2221109.contigs.RAST.CDS.1809 or ERR2221109.contigs.RAST.CDS.4469 or ERR2221109.contigs.RAST.CDS.584 or ERR2221109.contigs.RAST.CDS.4506)) or ERR2221109.contigs.RAST.CDS.2992

14. Biotin transport via ABC system
   ATP [cytosol] + Biotin [extracellular space] + H2O [cytosol] → ADP [cytosol] + Biotin [cytosol] + H+ [cytosol] + phosphate [cytosol]
   Genes: ERR2221109.contigs.RAST.CDS.9

15. butanesulfonate transport via ABC system
   ATP [cytosol] + butanesulfonate [extracellular space] + H2O [cytosol] → ADP [cytosol] + butanesulfonate [cytosol] + H+ [cytosol] + phosphate [cytosol]
   Genes: ERR2221109.contigs.RAST.CDS.2257 and unknown genes

16. Calcium transport via proton antiport, irreversible
   calcium(2+) [extracellular space] + H+ [cytosol] → calcium(2+) [cytosol] + H+ [extracellular space]

17. cadmium transport out via ABC system, EC 3.6.3.3, 3.6.3.46
   ATP [cytosol] + Cadmium [cytosol] + H2O [cytosol] → ADP [cytosol] + Cadmium [extracellular space] + H+ [cytosol] + phosphate [cytosol]
   Genes: ERR2221109.contigs.RAST.CDS.4638 or ERR2221109.contigs.RAST.CDS.377 or ERR2221109.contigs.RAST.CDS.3464 or ERR2221109.contigs.RAST.CDS.2118 or ERR2221109.contigs.RAST.CDS.1911

18. cellobiose transport via PEPPyr PTS
   cellobiose [extracellular space] + Phosphoenolpyruvate [cytosol] → 6-Phospho-beta-D-glucosyl-(1,4)-D-glucose [cytosol] + Pyruvate [cytosol]
   Genes: unknown gene and ERR2221109.contigs.RAST.CDS.1978

19. L-cysteinylglycine transport via ABC system
   ATP [cytosol] + L-cysteinylglycine [extracellular space] + H2O [cytosol] → ADP [cytosol] + L-cysteinylglycine [cytosol] + H+ [cytosol] + phosphate [cytosol]
   Genes: (ERR2221109.contigs.RAST.CDS.5706 or ERR2221109.contigs.RAST.CDS.6284 or ERR2221109.contigs.RAST.CDS.1917 or ERR2221109.contigs.RAST.CDS.3601 or ERR2221109.contigs.RAST.CDS.5374) or (ERR2221109.contigs.RAST.CDS.1919 or ERR2221109.contigs.RAST.CDS.5372 or ERR2221109.contigs.RAST.CDS.3603) or (ERR2221109.contigs.RAST.CDS.3602 or ERR2221109.contigs.RAST.CDS.5373 or ERR2221109.contigs.RAST.CDS.1916) or (ERR2221109.contigs.RAST.CDS.6280 or ERR2221109.contigs.RAST.CDS.5940) or (ERR2221109.contigs.RAST.CDS.5375 or ERR2221109.contigs.RAST.CDS.1915)

20. CO2 Transporter via Diffusion
   CO2 [extracellular space] ⇌ CO2 [cytosol]

21. cobalt transport in/out via permease (no H+)
   Co2+ [cytosol] ⇌ Co2+ [extracellular space]
   Genes: ERR2221109.contigs.RAST.CDS.3659 or ERR2221109.contigs.RAST.CDS.4036

22. chromate transport out via proton antiport
   chromate [cytosol] + H+ [extracellular space] ⇌ chromate [extracellular space] + H+ [cytosol]
   Genes: ERR2221109.contigs.RAST.CDS.1122

23. cytosine transport inout via proton symporter
   cytosine [extracellular space] + H+ [extracellular space] ⇌ cytosine [cytosol] + H+ [cytosol]
   Genes: unknown gene and ERR2221109.contigs.RAST.CDS.2111

24. M-diaminopimelic acid ABC transport
   meso-2,6-Diaminoheptanedioate [extracellular space] + ATP [cytosol] + H2O [cytosol] → meso-2,6-Diaminoheptanedioate [cytosol] + ADP [cytosol] + H+ [cytosol] + phosphate [cytosol]

25. Fatty acid (dodecanoate) transport via facilitated irreversible diffusion
   laurate [extracellular space] ⇌ laurate [cytosol]

26. Dextrin uptake via ABC transporter
   ATP [cytosol] + Dextrin [extracellular space] + H2O [cytosol] → ADP [cytosol] + Dextrin [cytosol] + H+ [cytosol] + phosphate [cytosol]

27. Deoxyribose transport via ABC system
   ATP [cytosol] + 2-deoxy-D-ribose [extracellular space] + H2O [cytosol] → ADP [cytosol] + 2-deoxy-D-ribose [cytosol] + H+ [cytosol] + phosphate [cytosol]
   Genes: unknown gene and ERR2221109.contigs.RAST.CDS.6050 and ERR2221109.contigs.RAST.CDS.4835 and unknown gene

28. D-Lactate Transport via Proton Symport
   H+ [extracellular space] + D-lactate [extracellular space] ⇌ H+ [cytosol] + D-lactate [cytosol]

29. Ethanolamine transport in via proton symport
   Ethanolamine [extracellular space] + H+ [extracellular space] → Ethanolamine [cytosol] + H+ [cytosol]
   Genes: ERR2221109.contigs.RAST.CDS.1644

30. ethanesulfonate transport via ABC system
   ATP [cytosol] + ethanesulfonate [extracellular space] + H2O [cytosol] → ADP [cytosol] + ethanesulfonate [cytosol] + H+ [cytosol] + phosphate [cytosol]
   Genes: unknown genes and ERR2221109.contigs.RAST.CDS.2257

31. ethanol reversible transport via proton symport
   Ethanol [extracellular space] + H+ [extracellular space] ⇌ Ethanol [cytosol] + H+ [cytosol]

32. iron (II) transport via ABC system
   ATP [cytosol] + Fe2+ [extracellular space] + H2O [cytosol] → ADP [cytosol] + Fe2+ [cytosol] + H+ [cytosol] + phosphate [cytosol]
   Genes: ERR2221109.contigs.RAST.CDS.3468 or ERR2221109.contigs.RAST.CDS.6513 or ERR2221109.contigs.RAST.CDS.3924 or ERR2221109.contigs.RAST.CDS.6423

33. iron (III) transport via ABC system, EC 3.6.3.30
   ATP [cytosol] + Fe3+ [extracellular space] + H2O [cytosol] → ADP [cytosol] + Fe3+ [cytosol] + H+ [cytosol] + phosphate [cytosol]

34. Folate Transport via Proton Symport
   Folate [extracellular space] + H+ [extracellular space] ⇌ Folate [cytosol] + H+ [cytosol]

35. formate transport via diffusion
   Formate [extracellular space] ⇌ Formate [cytosol]

36. D-fructose transport via PEP:Pyr PTS
   D-Fructose [extracellular space] + Phosphoenolpyruvate [cytosol] → D-Fructose 1-phosphate [cytosol] + Pyruvate [cytosol]
   Genes: unknown genes and (ERR2221109.contigs.RAST.CDS.5062 or ERR2221109.contigs.RAST.CDS.1190) and unknown gene

37. Galactitol transport via PEP:Pyr PTS
   galactitol [extracellular space] + Phosphoenolpyruvate [cytosol] → Galactitol 1-phosphate [cytosol] + Pyruvate [cytosol]
   Genes: unknown genes and (ERR2221109.contigs.RAST.CDS.1190 or ERR2221109.contigs.RAST.CDS.5062)

38. D-galactose transport via ABC system, EC 3.6.3.17
   ATP [cytosol] + D-Galactose [extracellular space] + H2O [cytosol] → ADP [cytosol] + D-Galactose [cytosol] + H+ [cytosol] + phosphate [cytosol]
   Genes: ERR2221109.contigs.RAST.CDS.6007 and ERR2221109.contigs.RAST.CDS.6002 and ERR2221109.contigs.RAST.CDS.6006

39. D-glucosamine transport via PEP:Pyr PTS
   D-Glucosamine [extracellular space] + Phosphoenolpyruvate [cytosol] → D-Glucosamine 6-phosphate [cytosol] + Pyruvate [cytosol]
   Genes: (ERR2221109.contigs.RAST.CDS.1190 or ERR2221109.contigs.RAST.CDS.5062) and unknown gene

40. D-glucose transport via ABC system, EC 3.6.3.17
   ATP [cytosol] + D-glucose [extracellular space] + H2O [cytosol] → ADP [cytosol] + D-glucose [cytosol] + H+ [cytosol] + phosphate [cytosol]
   Genes: ((ERR2221109.contigs.RAST.CDS.3666 or ERR2221109.contigs.RAST.CDS.5693 or ERR2221109.contigs.RAST.CDS.6171 or ERR2221109.contigs.RAST.CDS.2548 or ERR2221109.contigs.RAST.CDS.204 or ERR2221109.contigs.RAST.CDS.4527 or ERR2221109.contigs.RAST.CDS.6191 or ERR2221109.contigs.RAST.CDS.1379 or ERR2221109.contigs.RAST.CDS.6147 or ERR2221109.contigs.RAST.CDS.4975 or ERR2221109.contigs.RAST.CDS.1115 or ERR2221109.contigs.RAST.CDS.2050 or ERR2221109.contigs.RAST.CDS.2900 or ERR2221109.contigs.RAST.CDS.4219 or ERR2221109.contigs.RAST.CDS.4468 or ERR2221109.contigs.RAST.CDS.5667 or ERR2221109.contigs.RAST.CDS.5345 or ERR2221109.contigs.RAST.CDS.5730) and (ERR2221109.contigs.RAST.CDS.1809 or ERR2221109.contigs.RAST.CDS.4221 or ERR2221109.contigs.RAST.CDS.4469 or ERR2221109.contigs.RAST.CDS.4506 or ERR2221109.contigs.RAST.CDS.584) and (ERR2221109.contigs.RAST.CDS.4220 or ERR2221109.contigs.RAST.CDS.1705 or ERR2221109.contigs.RAST.CDS.2280 or ERR2221109.contigs.RAST.CDS.5668 or ERR2221109.contigs.RAST.CDS.1324 or ERR2221109.contigs.RAST.CDS.4974 or ERR2221109.contigs.RAST.CDS.5694 or ERR2221109.contigs.RAST.CDS.2040 or ERR2221109.contigs.RAST.CDS.5688 or ERR2221109.contigs.RAST.CDS.815 or ERR2221109.contigs.RAST.CDS.5344 or ERR2221109.contigs.RAST.CDS.359 or ERR2221109.contigs.RAST.CDS.6172 or ERR2221109.contigs.RAST.CDS.2726 or ERR2221109.contigs.RAST.CDS.4968 or ERR2221109.contigs.RAST.CDS.1114 or ERR2221109.contigs.RAST.CDS.2049 or ERR2221109.contigs.RAST.CDS.2547)) or ERR2221109.contigs.RAST.CDS.2992

41. D-glucose transport via PEP:Pyr PTS
   D-glucose [extracellular space] + Phosphoenolpyruvate [cytosol] → D-Glucose 6-phosphate [cytosol] + Pyruvate [cytosol]
   Genes: (ERR2221109.contigs.RAST.CDS.5062 and unknown genes or ((ERR2221109.contigs.RAST.CDS.1190 or ERR2221109.contigs.RAST.CDS.5062) and ERR2221109.contigs.RAST.CDS.5062 and unknown genes or (ERR2221109.contigs.RAST.CDS.1534 and ERR2221109.contigs.RAST.CDS.1534)

42. L-glutamine transport via ABC system, EC 3.6.3.21
   ATP [cytosol] + L-glutamine [extracellular space] + H2O [cytosol] → ADP [cytosol] + L-glutamine [cytosol] + H+ [cytosol] + phosphate [cytosol]
   Genes: unknown genes and ERR2221109.contigs.RAST.CDS.6066

43. L-glutamate transport via proton symport, reversible
   L-glutamate [extracellular space] + H+ [extracellular space] ⇌ L-glutamate [cytosol] + H+ [cytosol]
   Genes: ERR2221109.contigs.RAST.CDS.4093

44. Glycyl-L-asparagine transport via ABC system
   ATP [cytosol] + Glycyl-L-asparagine [extracellular space] + H2O [cytosol] → ADP [cytosol] + Glycyl-L-asparagine [cytosol] + H+ [cytosol] + phosphate [cytosol]
   Genes: (ERR2221109.contigs.RAST.CDS.6284 or ERR2221109.contigs.RAST.CDS.5706 or ERR2221109.contigs.RAST.CDS.5374 or ERR2221109.contigs.RAST.CDS.3601 or ERR2221109.contigs.RAST.CDS.1917) or (ERR2221109.contigs.RAST.CDS.3603 or ERR2221109.contigs.RAST.CDS.1919 or ERR2221109.contigs.RAST.CDS.5372) or (ERR2221109.contigs.RAST.CDS.3602 or ERR2221109.contigs.RAST.CDS.5373 or ERR2221109.contigs.RAST.CDS.1916) or (ERR2221109.contigs.RAST.CDS.6280 or ERR2221109.contigs.RAST.CDS.5940) or (ERR2221109.contigs.RAST.CDS.1915 or ERR2221109.contigs.RAST.CDS.5375)

45. Glycyl-L-aspartate transport via ABC system
   ATP [cytosol] + Glycyl-L-aspartate [extracellular space] + H2O [cytosol] → ADP [cytosol] + Glycyl-L-aspartate [cytosol] + H+ [cytosol] + phosphate [cytosol]
   Genes: (ERR2221109.contigs.RAST.CDS.1917 or ERR2221109.contigs.RAST.CDS.5374 or ERR2221109.contigs.RAST.CDS.3601 or ERR2221109.contigs.RAST.CDS.5706 or ERR2221109.contigs.RAST.CDS.6284) or (ERR2221109.contigs.RAST.CDS.3603 or ERR2221109.contigs.RAST.CDS.5372 or ERR2221109.contigs.RAST.CDS.1919) or (ERR2221109.contigs.RAST.CDS.3602 or ERR2221109.contigs.RAST.CDS.5373 or ERR2221109.contigs.RAST.CDS.1916) or (ERR2221109.contigs.RAST.CDS.6280 or ERR2221109.contigs.RAST.CDS.5940) or (ERR2221109.contigs.RAST.CDS.5375 or ERR2221109.contigs.RAST.CDS.1915)

46. Glycine betaine transport via ABC system
   ATP [cytosol] + glycine betaine [extracellular space] + H2O [cytosol] → ADP [cytosol] + glycine betaine [cytosol] + H+ [cytosol] + phosphate [cytosol]
   Genes: ERR2221109.contigs.RAST.CDS.6563

47. sn-Glycerol 3-phosphate transport via ABC system, EC 3.6.3.20
   ATP [cytosol] + Glycerol 3-phosphate [extracellular space] + H2O [cytosol] → ADP [cytosol] + Glycerol 3-phosphate [cytosol] + H+ [cytosol] + phosphate [cytosol]
   Genes: ERR2221109.contigs.RAST.CDS.5853 or (ERR2221109.contigs.RAST.CDS.5850 or ERR2221109.contigs.RAST.CDS.1680)

48. glycerol-3-phosphate transport in via proton symport
   Glycerol 3-phosphate [extracellular space] + H+ [extracellular space] ⇌ Glycerol 3-phosphate [cytosol] + H+ [cytosol]
   Genes: ERR2221109.contigs.RAST.CDS.5552

49. Gly-Cys ABC transporter
   ATP [cytosol] + Gly-Cys [extracellular space] + H2O [cytosol] → ADP [cytosol] + Gly-Cys [cytosol] + H+ [cytosol] + phosphate [cytosol]
   Genes: (ERR2221109.contigs.RAST.CDS.3601 or ERR2221109.contigs.RAST.CDS.5374 or ERR2221109.contigs.RAST.CDS.1917 or ERR2221109.contigs.RAST.CDS.6284 or ERR2221109.contigs.RAST.CDS.5706) or (ERR2221109.contigs.RAST.CDS.3603 or ERR2221109.contigs.RAST.CDS.5372 or ERR2221109.contigs.RAST.CDS.1919) or (ERR2221109.contigs.RAST.CDS.1916 or ERR2221109.contigs.RAST.CDS.3602 or ERR2221109.contigs.RAST.CDS.5373) or (ERR2221109.contigs.RAST.CDS.5940 or ERR2221109.contigs.RAST.CDS.6280) or (ERR2221109.contigs.RAST.CDS.5375 or ERR2221109.contigs.RAST.CDS.1915)

50. Glycyl-L-glutamine transport via ABC system
   ATP [cytosol] + Glycyl-L-glutamine [extracellular space] + H2O [cytosol] → ADP [cytosol] + Glycyl-L-glutamine [cytosol] + H+ [cytosol] + phosphate [cytosol]
   Genes: (ERR2221109.contigs.RAST.CDS.1917 or ERR2221109.contigs.RAST.CDS.5374 or ERR2221109.contigs.RAST.CDS.3601 or ERR2221109.contigs.RAST.CDS.5706 or ERR2221109.contigs.RAST.CDS.6284) or (ERR2221109.contigs.RAST.CDS.5372 or ERR2221109.contigs.RAST.CDS.1919 or ERR2221109.contigs.RAST.CDS.3603) or (ERR2221109.contigs.RAST.CDS.3602 or ERR2221109.contigs.RAST.CDS.5373 or ERR2221109.contigs.RAST.CDS.1916) or (ERR2221109.contigs.RAST.CDS.6280 or ERR2221109.contigs.RAST.CDS.5940) or (ERR2221109.contigs.RAST.CDS.5375 or ERR2221109.contigs.RAST.CDS.1915)

51. Glycyl-L-glutamate transport via ABC system
   ATP [cytosol] + Glycyl-L-glutamate [extracellular space] + H2O [cytosol] → ADP [cytosol] + Glycyl-L-glutamate [cytosol] + H+ [cytosol] + phosphate [cytosol]
   Genes: (ERR2221109.contigs.RAST.CDS.5706 or ERR2221109.contigs.RAST.CDS.6284 or ERR2221109.contigs.RAST.CDS.1917 or ERR2221109.contigs.RAST.CDS.5374 or ERR2221109.contigs.RAST.CDS.3601) or (ERR2221109.contigs.RAST.CDS.3603 or ERR2221109.contigs.RAST.CDS.1919 or ERR2221109.contigs.RAST.CDS.5372) or (ERR2221109.contigs.RAST.CDS.5373 or ERR2221109.contigs.RAST.CDS.3602 or ERR2221109.contigs.RAST.CDS.1916) or (ERR2221109.contigs.RAST.CDS.6280 or ERR2221109.contigs.RAST.CDS.5940) or (ERR2221109.contigs.RAST.CDS.5375 or ERR2221109.contigs.RAST.CDS.1915)

52. Transport of Glycylleucine by the Apical Pept1 Amino Acid Transporters
   Glycylleucine [extracellular space] + H+ [extracellular space] → Glycylleucine [cytosol] + H+ [cytosol]
   Genes: (ERR2221109.contigs.RAST.CDS.5706 or ERR2221109.contigs.RAST.CDS.6284 or ERR2221109.contigs.RAST.CDS.1917 or ERR2221109.contigs.RAST.CDS.3601 or ERR2221109.contigs.RAST.CDS.5374) or (ERR2221109.contigs.RAST.CDS.1919 or ERR2221109.contigs.RAST.CDS.5372 or ERR2221109.contigs.RAST.CDS.3603) or (ERR2221109.contigs.RAST.CDS.1916 or ERR2221109.contigs.RAST.CDS.3602 or ERR2221109.contigs.RAST.CDS.5373) or (ERR2221109.contigs.RAST.CDS.5940 or ERR2221109.contigs.RAST.CDS.6280) or (ERR2221109.contigs.RAST.CDS.1915 or ERR2221109.contigs.RAST.CDS.5375)

53. Glycyl-L-methionine transport via ABC system
   ATP [cytosol] + Glycyl-L-methionine [extracellular space] + H2O [cytosol] → ADP [cytosol] + Glycyl-L-methionine [cytosol] + H+ [cytosol] + phosphate [cytosol]
   Genes: (ERR2221109.contigs.RAST.CDS.6284 or ERR2221109.contigs.RAST.CDS.5706 or ERR2221109.contigs.RAST.CDS.5374 or ERR2221109.contigs.RAST.CDS.3601 or ERR2221109.contigs.RAST.CDS.1917) or (ERR2221109.contigs.RAST.CDS.1919 or ERR2221109.contigs.RAST.CDS.5372 or ERR2221109.contigs.RAST.CDS.3603) or (ERR2221109.contigs.RAST.CDS.3602 or ERR2221109.contigs.RAST.CDS.5373 or ERR2221109.contigs.RAST.CDS.1916) or (ERR2221109.contigs.RAST.CDS.5940 or ERR2221109.contigs.RAST.CDS.6280) or (ERR2221109.contigs.RAST.CDS.1915 or ERR2221109.contigs.RAST.CDS.5375)

Subsystem: Transport, extracellular